ecoli1 (iGEM-IISERP/Dry-Lab-2021): Metabolite Repair
Organism: Escherichia coli str. K-12 substr. MG1655
8 reactions and 2 genes.

reaction | equation | compartment | EC | gene rule | PMID
NADHHR: NADH hydratase | H2O + NADH -> (R)-NADHX | cytosol | - | gapA (can also be spontaneous) | -
NADHXE: NADHX epimerase | Adenosine 5'-(3-{5-[(2S)-5-carbamoyl-2-hydroxy-3,4-dihydropyridin-1-yl]-5-deoxy-?-D-ribofuranosyl} dihydrogen diphosphate) <-> (R)-NADHX | cytosol | - | nnr | -
NADPHHR: NADPH hydratase | H2O + NADPH -> (R)-NADPHX | cytosol | - | gapA (can also be spontaneous) | -
NADPHXE: NADPHX epimerase | (R)-NADPHX <-> (S)-NADPHX | cytosol | - | nnr | -
NADPHXD: NADPHX dehydratase | ADP + (S)-NADPHX -> H+ + Phosphate + NADPH + AMP | cytosol | - | nnr | -
NADPHHS: NADPH hydratase | H2O + NADPH -> (S)-NADPHX | cytosol | - | gapA (can also be spontaneous) | -
NADHHS: NADH hydratase | H2O + NADH -> Adenosine 5'-(3-{5-[(2S)-5-carbamoyl-2-hydroxy-3,4-dihydropyridin-1-yl]-5-deoxy-?-D-ribofuranosyl} dihydrogen diphosphate) | cytosol | - | gapA (can also be spontaneous) | -
NADHXD: NADHX dehydratase | ADP + Adenosine 5'-(3-{5-[(2S)-5-carbamoyl-2-hydroxy-3,4-dihydropyridin-1-yl]-5-deoxy-?-D-ribofuranosyl} dihydrogen diphosphate) -> H+ + Phosphate + NADH + AMP | cytosol | - | nnr | -